RNA degradation - Azotobacter vinelandii CA
KEGG pathway avl03018
Organism: Azotobacter vinelandii CA (Prokaryotes > Bacteria > other Gammaproteobacteria > Azotobacter)
Derived from the reference map by orthology, which does not show that the pathway is active here.
Class: Genetic Information Processing > Folding, sorting and degradation

The correct processing, quality control and turnover of cellular RNA molecules are critical to many aspects in the expression of genetic information. In eukaryotes, two major pathways of mRNA decay exist and both pathways are initiated by poly(A) shortening of the mRNA. In the 5' to 3' pathway, this is followed by decapping which then permits the 5' to 3' exonucleolytic degradation of transcripts. In the 3' to 5' pathway, the exosome, a large multisubunit complex, plays a key role. The exosome exists in archaeal cells, too. In bacteria, endoribonuclease E, a key enzyme involved in RNA decay and processing, organizes a protein complex called degradosome. RNase E or R interacts with the phosphate-dependent exoribonuclease polynucleotide phosphorylase, DEAD-box helicases, and additional factors in the RNA-degrading complex.

## Genes
nudH (AvCA_48240): dinucleoside polyphosphate hydrolase [K08311; EC 3.6.1.-]
rne (AvCA_14810): Ribonuclease E [K08300; EC 3.1.26.12]
rhlB (AvCA_11290): ATP-dependent RNA helicase RhlB [K03732; EC 5.6.2.7]
eno-2 (AvCA_22210): Enolase [K01689; EC 4.2.1.11]
eno-1 (AvCA_27220): Enolase [K01689; EC 4.2.1.11]
eno (AvCA_38790): phosphopyruvate hydratase [K01689; EC 4.2.1.11]
eno-3 (AvCA_43350): Enolase [K01689; EC 4.2.1.11]
eno-4 (AvCA_45760): Enolase [K01689; EC 4.2.1.11]
eno-5 (AvCA_49970): Enolase [K01689; EC 4.2.1.11]
pnp (AvCA_42780): polynucleotide phosphorylase/polyadenylase [K00962; EC 2.7.7.8]
AvCA_03540: ATP-dependent RNA helicase, DEAD box family [K11927; EC 5.6.2.7]
AvCA_10010: DEAD/DEAH box ATP-dependent RNA helicase [K11927; EC 5.6.2.7]
rnr (AvCA_07620): ribonuclease R [K12573; EC 3.1.13.1]
AvCA_15370: ATP-dependent RNA helicase, DEAD/DEAH box family [K05592; EC 5.6.2.7]
recQ (AvCA_32800): ATP-dependent DNA helicase RecQ [K03654; EC 5.6.2.4]
rho (AvCA_47410): transcription termination factor Rho [K03628]
dnaK (AvCA_42970): molecular chaperone DnaK [K04043]
groEL (AvCA_13480): chaperonin GroEL [K04077; EC 5.6.1.7]
groEL2 (AvCA_25780): chaperonin GroEL [K04077; EC 5.6.1.7]
hfq (AvCA_07540): RNA-binding protein Hfq [K03666]
ppk (AvCA_47440): polyphosphate kinase [K00937; EC 2.7.4.1]
AvCA_34890: hypothetical protein [K22468; EC 2.7.4.34]
pcnB (AvCA_42690): polynucleotide adenylyltransferase; PcnB [K00970; EC 2.7.7.19]
